One subsystem of lane821s003041_shovill (franciscozorrilla/soil_auxo), a genome-scale metabolic model of an organism or community that the file does not name: 3 reactions and 3 genes.
The model file names no subsystems; reactions are grouped by the subsystem or pathway that their identifiers have in BiGG, VMH, KEGG or MetaCyc, so a group may be only a fragment of its pathway.

1. Fatty acid  CoA ligase  hexadecanoate, EC 6.2.1.3
   ATP + CoA + Hexadecanoate (n-C16:0) => AMP + Palmitoyl-CoA (n-C16:0CoA) + Diphosphate  (cytosol)
   Genes: contig00002_179 or contig00009_104 or contig00010_70

2. Fatty acid  CoA ligase  hexadecenoate
   ATP + CoA + Hexadecenoate (n-C16:1) => AMP + Hexadecenoyl-CoA (n-C16:1CoA) + Diphosphate  (cytosol)
   Genes: contig00002_179 or contig00009_104 or contig00010_70

3. Fatty acid  CoA ligase  octadecenoate
   ATP + CoA + Octadecenoate (n-C18:1) => AMP + Octadecenoyl-CoA (n-C18:1CoA) + Diphosphate  (cytosol)
   Genes: contig00002_179 or contig00009_104 or contig00010_70

Genes: contig00002_179, contig00009_104, contig00010_70

Subsystem: Fatty acid activation